AGORA 1.03 Enterobacter cloacae EcWSU1: Fatty acid synthesis (part 2 of 2)
Organism: Enterobacter cloacae EcWSU1
136 reactions and 18 genes.

- proton + Nicotinamide adenine dinucleotide - reduced + trans-3-cis-5-dodecenoyl-[acyl-carrier protein] -> cis-dodec-5-enoyl-[acyl-carrier protein] (n-C12:1) + Nicotinamide adenine dinucleotide in the cytosol. enoyl-[acyl-carrier-protein] reductase (NADH) (n-C12:1) (EC 1.3.1.9), no gene assigned.
- cis-dodec-5-enoyl-[acyl-carrier protein] (n-C12:1) + proton + Malonyl-[acyl-carrier protein] -> 3-oxo-cis-myristol-7-eoyl-[acyl-carrier protein] + acyl carrier protein + carbon dioxide in the cytosol. 3-oxoacyl-[acyl-carrier-protein] synthase (n-C14:1) (EC 2.3.1.41), no gene assigned.
- 12-methyl-trans-tridec-2-enoyl-ACP + proton + Nicotinamide adenine dinucleotide - reduced -> 12-methyl-tridecanoyl-ACP + Nicotinamide adenine dinucleotide in the cytosol. 12-methyl-trans-tridec-2-enoyl-ACPNAD+ oxidoreductase (A-specific), encoded by g.23417.CDS.2409.
- 12-methyl-tridecanoyl-ACP + proton + Malonyl-[acyl-carrier protein] -> 14-methyl-3-oxo-pentadecanoyl-ACP + acyl carrier protein + carbon dioxide in the cytosol. 12-methyl-tridecanoyl-ACPmalonyl-[acyl-carrier-protein] C-acyltransferase (decarboxylating), encoded by g.23417.CDS.1880 and g.23417.CDS.1495.
- 14-methyl-3-oxo-pentadecanoyl-ACP + proton + Nicotinamide adenine dinucleotide phosphate - reduced <-> 14-methyl-3-hydroxy-pentadecanoyl-ACP + Nicotinamide adenine dinucleotide phosphate in the cytosol. 14-methyl-3-oxo-pentadecanoyl-ACPNADP+ oxidoreductase, encoded by g.23417.CDS.2381 or g.23417.CDS.1155 or g.23417.CDS.3568 or g.23417.CDS.2991 or g.23417.CDS.1276 or g.23417.CDS.1042 or g.23417.CDS.2466 or g.23417.CDS.2070 or g.23417.CDS.1922 or g.23417.CDS.4242.
- proton + Nicotinamide adenine dinucleotide - reduced + trans-3-cis-7-myristoleoyl-[acyl-carrier protein] -> Nicotinamide adenine dinucleotide + cis-tetradec-7-enoyl-[acyl-carrier protein] (n-C14:1) in the cytosol. enoyl-[acyl-carrier-protein] reductase (NADH) (n-C14:1) (EC 1.3.1.9), no gene assigned.
- proton + Malonyl-[acyl-carrier protein] + cis-tetradec-7-enoyl-[acyl-carrier protein] (n-C14:1) -> 3-oxo-cis-palm-9-eoyl-[acyl-carrier protein] + acyl carrier protein + carbon dioxide in the cytosol. 3-oxoacyl-[acyl-carrier-protein] synthase (n-C16:1) (EC 2.3.1.41), no gene assigned.
- 14-methyl-trans-pentadec-2-enoyl-ACP + proton + Nicotinamide adenine dinucleotide - reduced -> 14-methyl-pentadecanoyl-ACP + Nicotinamide adenine dinucleotide in the cytosol. 14-methyl-trans-pentadec-2-enoyl-ACPNAD+ oxidoreductase (A-specific), encoded by g.23417.CDS.2409.
- proton + Nicotinamide adenine dinucleotide - reduced + trans-3-cis-9-palmitoleoyl-[acyl-carrier protein] -> cis-hexadec-9-enoyl-[acyl-carrier protein] (n-C16:1) + Nicotinamide adenine dinucleotide in the cytosol. enoyl-[acyl-carrier-protein] reductase (NADH) (n-C16:1) (EC 1.3.1.9), no gene assigned.
- proton + cis-hexadec-9-enoyl-[acyl-carrier protein] (n-C16:1) + Malonyl-[acyl-carrier protein] -> 3-oxo-cis-vacc-11-enoyl-[acyl-carrier protein] + acyl carrier protein + carbon dioxide in the cytosol. 3-oxoacyl-[acyl-carrier-protein] synthase (n-C18:1) (EC 2.3.1.179), no gene assigned.
- proton + Nicotinamide adenine dinucleotide - reduced + trans-3-cis-11-vacceoyl-[acyl-carrier protein] -> Nicotinamide adenine dinucleotide + cis-octadec-11-enoyl-[acyl-carrier protein] (n-C18:1) in the cytosol. enoyl-[acyl-carrier-protein] reductase (NADH) (n-C18:1) (EC 1.3.1.9), no gene assigned.
- 4-methyl-trans-pent-2-enoyl-ACP + proton + Nicotinamide adenine dinucleotide - reduced -> 4-methyl-pentanoyl-ACP + Nicotinamide adenine dinucleotide in the cytosol. 4-methyl-trans-pent-2-enoyl-ACPNAD+ oxidoreductase (A-specific), encoded by g.23417.CDS.2409.
- 4-methyl-pentanoyl-ACP + proton + Malonyl-[acyl-carrier protein] -> 6-methyl-3-oxo-heptanoyl-ACP + acyl carrier protein + carbon dioxide in the cytosol. 4-methyl-pentanoyl-ACPmalonyl-[acyl-carrier-protein] C-acyltransferase (decarboxylating), encoded by g.23417.CDS.1880 and g.23417.CDS.1495.
- 6-methyl-3-oxo-heptanoyl-ACP + proton + Nicotinamide adenine dinucleotide phosphate - reduced <-> 6-methyl-3-hydroxy-heptanoyl-ACP + Nicotinamide adenine dinucleotide phosphate in the cytosol. 6-methyl-3-oxo-heptanoyl-ACPNADP+ oxidoreductase, encoded by g.23417.CDS.4242 or g.23417.CDS.2070 or g.23417.CDS.1922 or g.23417.CDS.2466 or g.23417.CDS.1042 or g.23417.CDS.3568 or g.23417.CDS.2991 or g.23417.CDS.1276 or g.23417.CDS.1155 or g.23417.CDS.2381.
- 6-methyl-trans-hept-2-enoyl-ACP + proton + Nicotinamide adenine dinucleotide - reduced -> 6-methyl-heptanoyl-ACP + Nicotinamide adenine dinucleotide in the cytosol. 6-methyl-trans-hept-2-enoyl-ACPNAD+ oxidoreductase (A-specific), encoded by g.23417.CDS.2409.
- 6-methyl-heptanoyl-ACP + proton + Malonyl-[acyl-carrier protein] -> 8-methyl-3-oxo-nonanoyl-ACP + acyl carrier protein + carbon dioxide in the cytosol. 6-methyl-heptanoyl-ACPmalonyl-[acyl-carrier-protein] C-acyltransferase (decarboxylating), encoded by g.23417.CDS.1880 and g.23417.CDS.1495.
- 8-methyl-3-oxo-nonanoyl-ACP + proton + Nicotinamide adenine dinucleotide phosphate - reduced <-> 8-methyl-3-hydroxy-nonanoyl-ACP + Nicotinamide adenine dinucleotide phosphate in the cytosol. 8-methyl-3-oxo-nonanoyl-ACPNADP+ oxidoreductase, encoded by g.23417.CDS.4242 or g.23417.CDS.1922 or g.23417.CDS.2070 or g.23417.CDS.2466 or g.23417.CDS.1042 or g.23417.CDS.1276 or g.23417.CDS.2991 or g.23417.CDS.3568 or g.23417.CDS.1155 or g.23417.CDS.2381.
- 8-methyl-trans-non-2-enoyl-ACP + proton + Nicotinamide adenine dinucleotide - reduced -> 8-methyl-nonanoyl-ACP + Nicotinamide adenine dinucleotide in the cytosol. 8-methyl-trans-non-2-enoyl-ACPNAD+ oxidoreductase (A-specific), encoded by g.23417.CDS.2409.
- 8-methyl-nonanoyl-ACP + proton + Malonyl-[acyl-carrier protein] -> 10-methyl-3-oxo-undecanoyl-ACP + acyl carrier protein + carbon dioxide in the cytosol. 8-methyl-nonanoyl-ACPmalonyl-[acyl-carrier-protein] C-acyltransferase (decarboxylating), encoded by g.23417.CDS.1880 and g.23417.CDS.1495.
- 10-methyl-3-oxo-undecanoyl-ACP + proton + Nicotinamide adenine dinucleotide phosphate - reduced <-> 10-methyl-3-hydroxy-undecanoyl-ACP + Nicotinamide adenine dinucleotide phosphate in the cytosol. 10-methyl-3-oxo-undecanoyl-ACPNADP+ oxidoreductase, encoded by g.23417.CDS.4242 or g.23417.CDS.2070 or g.23417.CDS.1922 or g.23417.CDS.2466 or g.23417.CDS.1042 or g.23417.CDS.1276 or g.23417.CDS.2991 or g.23417.CDS.3568 or g.23417.CDS.1155 or g.23417.CDS.2381.
- 2-Methylprop-2-enoyl-CoA + Water -> (S)-3-Hydroxyisobutyryl-CoA in the cytosol. 3-hydroxyacyl-CoA dehydratase (3-hydroxyisobutyryl-CoA) (EC 4.2.1.17), encoded by g.23417.CDS.4183 or g.23417.CDS.3578.
- 2-methylcrotonoyl-CoA(4-) + Water <-> (2S,3S)-3-hydroxy-2-methylbutanoyl-CoA(4-) in the cytosol. 2-Methylprop-2-enoyl-CoA (2-Methylbut-2-enoyl-CoA), encoded by g.23417.CDS.3578 or g.23417.CDS.4183.
- (2S,3S)-3-hydroxy-2-methylbutanoyl-CoA(4-) + Nicotinamide adenine dinucleotide <-> 2-methylacetoacetyl-CoA(4-) + proton + Nicotinamide adenine dinucleotide - reduced in the cytosol. 3-hydroxyacyl-CoA dehydrogenase (2-Methylacetoacetyl-CoA) (EC 1.1.1.178, 1.1.1.35), encoded by (unknown gene and (g.23417.CDS.4183 or g.23417.CDS.3578)) or (g.23417.CDS.3578 or g.23417.CDS.4183).
- ATP + Coenzyme A + tetradecanoate (n-C14:0) <-> AMP + Diphosphate + Tetradecanoyl-CoA (n-C14:0CoA) in the cytosol. fatty-acid--CoA ligase (tetradecanoate), encoded by g.23417.CDS.2924 or g.23417.CDS.937.
- ATP + Coenzyme A + Hexadecanoate (n-C16:0) <-> AMP + Palmitoyl-CoA (n-C16:0CoA) + Diphosphate in the cytosol. fatty-acid--CoA ligase (hexadecanoate) (EC 6.2.1.3), encoded by g.23417.CDS.937 or g.23417.CDS.2924.
- ATP + Coenzyme A + Hexadecenoate (n-C16:1) <-> AMP + Hexadecenoyl-CoA (n-C16:1CoA) + Diphosphate in the cytosol. Fatty-Acid- Coenzyme A Ligase (Hexadecenoate), encoded by g.23417.CDS.2924 or g.23417.CDS.937.
- ATP + Coenzyme A + octadecanoate (n-C18:0) <-> AMP + Diphosphate + Stearoyl-CoA (n-C18:0CoA) in the cytosol. fatty-acid--CoA ligase (octadecanoate) (EC 6.2.1.3), encoded by g.23417.CDS.2924 or g.23417.CDS.937.
- ATP + Coenzyme A + octadecenoate (n-C18:1) <-> AMP + Octadecenoyl-CoA (n-C18:1CoA) + Diphosphate in the cytosol. fatty-acid--CoA ligase (octadecenoate), encoded by g.23417.CDS.937 or g.23417.CDS.2924.
- ATP + Coenzyme A + Fatty acid (Anteiso-C15:0) <-> fa4coa,Anteiso-C15:0 CoA Anteisopentadecanoyl-CoA + AMP + Diphosphate in the cytosol. fatty-acid--CoA ligase (ANTEISO15), encoded by g.23417.CDS.2924 or g.23417.CDS.937.
- ATP + Coenzyme A + Fatty acid (Anteiso-C17:0) <-> fa12coa,Anteiso-C17:0 CoA Anteisoheptadecanoyl-CoA + AMP + Diphosphate in the cytosol. fatty-acid--CoA ligase (ANTEISO17), encoded by g.23417.CDS.937 or g.23417.CDS.2924.
- ATP + Coenzyme A + Fatty acid (Iso-C14:0) <-> AMP + fa1coa,Iso-C14:0 CoA Isotetradecanoyl-CoA + Diphosphate in the cytosol. fatty-acid--CoA ligase (ISO14), encoded by g.23417.CDS.2924 or g.23417.CDS.937.
- ATP + Coenzyme A + Fatty acid (Iso-C15:0) <-> AMP + fa3coa,Iso-C15:0 CoA Isopentadecanoyl-CoA + Diphosphate in the cytosol. fatty-acid--CoA ligase (ISO15), encoded by g.23417.CDS.937 or g.23417.CDS.2924.
- ATP + Coenzyme A + Fatty acid (iso-C16:0) <-> AMP + fa6coa,Iso-C16:0 CoA Isohexadecanoyl-CoA + Diphosphate in the cytosol. fatty-acid--CoA ligase (ISO16), encoded by g.23417.CDS.2924 or g.23417.CDS.937.
- ATP + Coenzyme A + Fatty acid (Iso-C17:0) <-> AMP + fa11coa, Iso-C17:0 CoA Isoheptadecanoyl-CoA + Diphosphate in the cytosol. fatty-acid--CoA ligase (ISO17), encoded by g.23417.CDS.2924 or g.23417.CDS.937.
- Acetoacetyl-CoA + proton + Nicotinamide adenine dinucleotide - reduced <-> (S)-3-hydroxybutanoyl-CoA(4-) + Nicotinamide adenine dinucleotide in the cytosol. 3-hydroxyacyl-CoA dehydrogenase (acetoacetyl-CoA) (EC 1.1.1.35), encoded by (unknown gene and (g.23417.CDS.4183 or g.23417.CDS.3578)) or (g.23417.CDS.4183 or g.23417.CDS.3578).
- (S)-3-hydroxybutanoyl-CoA(4-) <-> crotonoyl-CoA(4-) + Water in the cytosol. 3-hydroxyacyl-CoA dehydratase (3-hydroxybutanoyl-CoA) (EC 4.2.1.150, 4.2.1.17, 4.2.1.55), encoded by g.23417.CDS.3578 or g.23417.CDS.4183.
- 3-Oxohexanoyl-CoA + proton + Nicotinamide adenine dinucleotide - reduced <-> (S)-3-Hydroxyhexanoyl-CoA + Nicotinamide adenine dinucleotide in the cytosol. 3-hydroxyacyl-CoA dehydrogenase (3-oxohexanoyl-CoA) (EC 1.1.1.211, 1.1.1.35), encoded by ((g.23417.CDS.4183 or g.23417.CDS.3578) and unknown gene) or (g.23417.CDS.4183 or g.23417.CDS.3578).
- 3-Oxooctanoyl-CoA + proton + Nicotinamide adenine dinucleotide - reduced <-> (S)-3-Hydroxyoctanoyl-CoA + Nicotinamide adenine dinucleotide in the cytosol. 3-hydroxyacyl-CoA dehydrogenase (3-oxooctanoyl-CoA) (EC 1.1.1.211, 1.1.1.35), encoded by (unknown gene and (g.23417.CDS.3578 or g.23417.CDS.4183)) or (g.23417.CDS.3578 or g.23417.CDS.4183).
- (S)-3-Hydroxyoctanoyl-CoA <-> Water + trans-Oct-2-enoyl-CoA in the cytosol. 3-hydroxyacyl-CoA dehydratase (3-hydroxyoctanoyl-CoA) (EC 4.2.1.17, 4.2.1.74), encoded by g.23417.CDS.3578 or g.23417.CDS.4183.
- 3-Oxodecanoyl-CoA + proton + Nicotinamide adenine dinucleotide - reduced <-> (S)-3-Hydroxydecanoyl-CoA + Nicotinamide adenine dinucleotide in the cytosol. 3-hydroxyacyl-CoA dehydrogenase (3-oxodecanoyl-CoA) (EC 1.1.1.211, 1.1.1.35), encoded by ((g.23417.CDS.4183 or g.23417.CDS.3578) and unknown gene) or (g.23417.CDS.4183 or g.23417.CDS.3578).
- (S)-3-Hydroxydecanoyl-CoA <-> trans-Dec-2-enoyl-CoA + Water in the cytosol. 3-hydroxyacyl-CoA dehydratase (3-hydroxydecanoyl-CoA) (EC 4.2.1.17, 4.2.1.74), encoded by g.23417.CDS.4183 or g.23417.CDS.3578.
- 3-Oxododecanoyl-CoA + proton + Nicotinamide adenine dinucleotide - reduced <-> (S)-3-Hydroxydodecanoyl-CoA + Nicotinamide adenine dinucleotide in the cytosol. 3-hydroxyacyl-CoA dehydrogenase (3-oxododecanoyl-CoA) (EC 1.1.1.211, 1.1.1.35), encoded by (unknown gene and (g.23417.CDS.4183 or g.23417.CDS.3578)) or (g.23417.CDS.3578 or g.23417.CDS.4183).
- (S)-3-Hydroxydodecanoyl-CoA <-> trans-Dodec-2-enoyl-CoA + Water in the cytosol. 3-hydroxyacyl-CoA dehydratase (3-hydroxydodecanoyl-CoA) (EC 4.2.1.17, 4.2.1.74), encoded by g.23417.CDS.3578 or g.23417.CDS.4183.
- 3-Oxotetradecanoyl-CoA + proton + Nicotinamide adenine dinucleotide - reduced <-> (S)-3-Hydroxytetradecanoyl-CoA + Nicotinamide adenine dinucleotide in the cytosol. 3-hydroxyacyl-CoA dehydrogenase (3-oxotetradecanoyl-CoA) (EC 1.1.1.211, 1.1.1.35), encoded by (unknown gene and (g.23417.CDS.3578 or g.23417.CDS.4183)) or (g.23417.CDS.4183 or g.23417.CDS.3578).
- (S)-3-Hydroxytetradecanoyl-CoA <-> Water + trans-Tetradec-2-enoyl-CoA in the cytosol. 3-hydroxyacyl-CoA dehydratase (3-hydroxytetradecanoyl-CoA) (EC 4.2.1.17, 4.2.1.74), encoded by g.23417.CDS.4183 or g.23417.CDS.3578.
- 3-oxopalmitoyl-CoA(4-) + proton + Nicotinamide adenine dinucleotide - reduced <-> (S)-3-Hydroxyhexadecanoyl-CoA + Nicotinamide adenine dinucleotide in the cytosol. 3-hydroxyacyl-CoA dehydrogenase (3-oxohexadecanoyl-CoA) (EC 1.1.1.211, 1.1.1.35), encoded by (unknown gene and (g.23417.CDS.4183 or g.23417.CDS.3578)) or (g.23417.CDS.3578 or g.23417.CDS.4183).
- (S)-3-Hydroxyhexadecanoyl-CoA <-> Water + trans-Hexadec-2-enoyl-CoA in the cytosol. 3-hydroxyacyl-CoA dehydratase (3-hydroxyhexadecanoyl-CoA) (EC 4.2.1.17, 4.2.1.74), encoded by g.23417.CDS.4183 or g.23417.CDS.3578.
- (3S)-3-Hydroxyadipyl-CoA + Nicotinamide adenine dinucleotide -> proton + Nicotinamide adenine dinucleotide - reduced + 3-Oxoadipyl-CoA in the cytosol. 3-hydroxyadipyl-CoA dehydrogenase (NADH) (EC 1.1.1.157, 1.1.1.35), encoded by (unknown gene and (g.23417.CDS.3578 or g.23417.CDS.4183)) or (g.23417.CDS.3578 or g.23417.CDS.4183).
- Acetyl-ACP + proton + Malonyl-[acyl-carrier protein] -> acyl carrier protein + Acetoacetyl-ACP + carbon dioxide in the cytosol. beta-ketoacyl-ACP synthase (EC 2.3.1.-, 2.3.1.179, 2.3.1.180), encoded by (g.23417.CDS.1495 and g.23417.CDS.1880) or g.23417.CDS.3254.
- Acetoacetyl-ACP + proton + Nicotinamide adenine dinucleotide phosphate - reduced <-> (3R)-3-Hydroxyacyl-[acyl-carrier protein] + Nicotinamide adenine dinucleotide phosphate in the cytosol. 3-oxoacyl-[acyl-carrier-protein] reductase (n-C4:0) (EC 1.1.1.100), encoded by g.23417.CDS.2991 or g.23417.CDS.1276 or g.23417.CDS.3568 or g.23417.CDS.1155 or g.23417.CDS.2381 or g.23417.CDS.4242 or g.23417.CDS.2070 or g.23417.CDS.1922 or g.23417.CDS.2466 or g.23417.CDS.1042.
- (3R)-3-Hydroxyacyl-[acyl-carrier protein] -> But-2-enoyl-[acyl-carrier protein] + Water in the cytosol. 3-hydroxyacyl-[acyl-carrier-protein] dehydratase (n-C4:0) (EC 4.2.1.58), no gene assigned.
- But-2-enoyl-[acyl-carrier protein] + proton + Nicotinamide adenine dinucleotide - reduced -> Butyryl-ACP (n-C4:0ACP) + Nicotinamide adenine dinucleotide in the cytosol. enoyl-[acyl-carrier-protein] reductase (NADH) (n-C4:0) (EC 2.3.1.-), encoded by g.23417.CDS.2409.
- Butyryl-ACP (n-C4:0ACP) + proton + Malonyl-[acyl-carrier protein] -> 3-Oxohexanoyl-[acyl-carrier protein] + acyl carrier protein + carbon dioxide in the cytosol. 3-oxoacyl-[acyl-carrier-protein] synthase (n-C6:0) (EC 2.3.1.86), encoded by (g.23417.CDS.1880 and g.23417.CDS.1495) or g.23417.CDS.3254.
- 3-Oxohexanoyl-[acyl-carrier protein] + proton + Nicotinamide adenine dinucleotide phosphate - reduced <-> (R)-3-Hydroxyhexanoyl-[acyl-carrier protein] + Nicotinamide adenine dinucleotide phosphate in the cytosol. 3-oxoacyl-[acyl-carrier-protein] reductase (n-C6:0) (EC 1.1.1.100, 2.3.1.-, 2.3.1.85), encoded by g.23417.CDS.2466 or g.23417.CDS.1042 or g.23417.CDS.1922 or g.23417.CDS.2070 or g.23417.CDS.4242 or g.23417.CDS.2381 or g.23417.CDS.1155 or g.23417.CDS.1276 or g.23417.CDS.2991 or g.23417.CDS.3568.
- (R)-3-Hydroxyhexanoyl-[acyl-carrier protein] -> Water + trans-Hex-2-enoyl-[acyl-carrier protein] in the cytosol. 3-hydroxyacyl-[acyl-carrier-protein] dehydratase (n-C6:0) (EC 2.3.1.-, 2.3.1.85, 2.3.1.86), no gene assigned.
- proton + Nicotinamide adenine dinucleotide - reduced + trans-Hex-2-enoyl-[acyl-carrier protein] -> Hexanoyl-ACP (n-C6:0ACP) + Nicotinamide adenine dinucleotide in the cytosol. enoyl-[acyl-carrier-protein] reductase (NADH) (n-C6:0) (EC 2.3.1.-), encoded by g.23417.CDS.2409.
- proton + Hexanoyl-ACP (n-C6:0ACP) + Malonyl-[acyl-carrier protein] -> 3-Oxooctanoyl-[acyl-carrier protein] + acyl carrier protein + carbon dioxide in the cytosol. 3-oxoacyl-[acyl-carrier-protein] synthase (n-C8:0) (EC 2.3.1.86), encoded by (g.23417.CDS.1880 and g.23417.CDS.1495) or g.23417.CDS.3254.
- 3-Oxooctanoyl-[acyl-carrier protein] + proton + Nicotinamide adenine dinucleotide phosphate - reduced <-> (R)-3-Hydroxyoctanoyl-[acyl-carrier protein] + Nicotinamide adenine dinucleotide phosphate in the cytosol. 3-oxoacyl-[acyl-carrier-protein] reductase (n-C8:0) (EC 1.1.1.100, 2.3.1.-, 2.3.1.85), encoded by g.23417.CDS.1276 or g.23417.CDS.2991 or g.23417.CDS.3568 or g.23417.CDS.1155 or g.23417.CDS.2381 or g.23417.CDS.4242 or g.23417.CDS.2070 or g.23417.CDS.1922 or g.23417.CDS.1042 or g.23417.CDS.2466.
- (R)-3-Hydroxyoctanoyl-[acyl-carrier protein] -> Water + trans-Oct-2-enoyl-[acyl-carrier protein] in the cytosol. 3-hydroxyacyl-[acyl-carrier-protein] dehydratase (n-C8:0) (EC 2.3.1.-, 2.3.1.85, 2.3.1.86), no gene assigned.
- proton + Nicotinamide adenine dinucleotide - reduced + trans-Oct-2-enoyl-[acyl-carrier protein] -> Nicotinamide adenine dinucleotide + Octanoyl-ACP (n-C8:0ACP) in the cytosol. enoyl-[acyl-carrier-protein] reductase (NADH) (n-C8:0) (EC 2.3.1.-), encoded by g.23417.CDS.2409.
- proton + Malonyl-[acyl-carrier protein] + Octanoyl-ACP (n-C8:0ACP) -> 3-Oxodecanoyl-[acyl-carrier protein] + acyl carrier protein + carbon dioxide in the cytosol. 3-oxoacyl-[acyl-carrier-protein] synthase (n-C10:0) (EC 2.3.1.86), encoded by (g.23417.CDS.1495 and g.23417.CDS.1880) or g.23417.CDS.3254.
- 3-Oxodecanoyl-[acyl-carrier protein] + proton + Nicotinamide adenine dinucleotide phosphate - reduced <-> (R)-3-Hydroxydecanoyl-[acyl-carrier protein] + Nicotinamide adenine dinucleotide phosphate in the cytosol. 3-oxoacyl-[acyl-carrier-protein] reductase (n-C10:0) (EC 1.1.1.100, 2.3.1.-, 2.3.1.85), encoded by g.23417.CDS.1155 or g.23417.CDS.1276 or g.23417.CDS.2991 or g.23417.CDS.3568 or g.23417.CDS.2381 or g.23417.CDS.4242 or g.23417.CDS.2466 or g.23417.CDS.1042 or g.23417.CDS.2070 or g.23417.CDS.1922.
- (R)-3-Hydroxydecanoyl-[acyl-carrier protein] -> Water + trans-Dec-2-enoyl-[acyl-carrier protein] in the cytosol. 3-hydroxyacyl-[acyl-carrier-protein] dehydratase (n-C10:0) (EC 2.3.1.-, 2.3.1.85, 2.3.1.86), no gene assigned.
- proton + Nicotinamide adenine dinucleotide - reduced + trans-Dec-2-enoyl-[acyl-carrier protein] -> Decanoyl-ACP (n-C10:0ACP) + Nicotinamide adenine dinucleotide in the cytosol. enoyl-[acyl-carrier-protein] reductase (NADH) (n-C10:0) (EC 2.3.1.-), encoded by g.23417.CDS.2409.
- Decanoyl-ACP (n-C10:0ACP) + proton + Malonyl-[acyl-carrier protein] -> 3-Oxododecanoyl-[acyl-carrier protein] + acyl carrier protein + carbon dioxide in the cytosol. 3-oxoacyl-[acyl-carrier-protein] synthase (n-C12:0) (EC 2.3.1.86), encoded by (g.23417.CDS.1495 and g.23417.CDS.1880) or g.23417.CDS.3254.
- 3-Oxododecanoyl-[acyl-carrier protein] + proton + Nicotinamide adenine dinucleotide phosphate - reduced <-> (R)-3-Hydroxydodecanoyl-[acyl-carrier protein] + Nicotinamide adenine dinucleotide phosphate in the cytosol. 3-oxoacyl-[acyl-carrier-protein] reductase (n-C12:0) (EC 1.1.1.100, 2.3.1.-, 2.3.1.85), encoded by g.23417.CDS.2381 or g.23417.CDS.1155 or g.23417.CDS.1276 or g.23417.CDS.2991 or g.23417.CDS.3568 or g.23417.CDS.2466 or g.23417.CDS.1042 or g.23417.CDS.1922 or g.23417.CDS.2070 or g.23417.CDS.4242.
- (R)-3-Hydroxydodecanoyl-[acyl-carrier protein] -> Water + trans-Dodec-2-enoyl-[acyl-carrier protein] in the cytosol. 3-hydroxyacyl-[acyl-carrier-protein] dehydratase (n-C12:0) (EC 2.3.1.-, 2.3.1.85, 2.3.1.86), no gene assigned.
- proton + Nicotinamide adenine dinucleotide - reduced + trans-Dodec-2-enoyl-[acyl-carrier protein] -> Dodecanoyl-ACP (n-C12:0ACP) + Nicotinamide adenine dinucleotide in the cytosol. enoyl-[acyl-carrier-protein] reductase (NADH) (n-C12:0) (EC 2.3.1.-), encoded by g.23417.CDS.2409.